Gut microbiome atlas model msp_0687, a genome-scale metabolic model of Prevotella sp. UBA630 (metagenomic species pangenome msp_0687): subsystems with one or two reactions
The model file names no subsystems; reactions are grouped by the subsystem or pathway that their identifiers have in BiGG, VMH, KEGG or MetaCyc, so a group may be only a fragment of its pathway.

- H2O + PPi → 2 Phosphate + 2 H+ in the cytosol. Pyrophosphate phosphohydrolase (EC 3.6.1.1), no gene assigned.
Subsystem: (aminomethyl)phosphonate degradation

- NAD + CoA + Pyruvate → NADH + CO2 + Acetyl-CoA in the cytosol. pyruvate:NAD+ 2-oxidoreductase (CoA-acetylating) (EC 1.2.4.1, 1.8.1.4, 2.3.1.12, 1.2.1.51), no gene assigned.
Subsystem: pyruvate fermentation to acetate and lactate I

- Phosphate + Acetyl-CoA + H+ ⇌ CoA + Acetylphosphate in the cytosol. Acetyl-CoA:orthophosphate acetyltransferase (EC 2.3.1.8), no gene assigned.
- ADP + Acetylphosphate → ATP + Acetate + H+ in the cytosol. ATP:acetate phosphotransferase (EC 2.7.2.1, 2.7.2.15), no gene assigned.
Subsystem: Taurine and hypotaurine metabolism

- 2 O2- → O2 + H2O2 in the cytosol. Superoxide:superoxide oxidoreductase (EC 1.15.1.1), no gene assigned.
Subsystem: superoxide radicals degradation

- Acetyl-CoA + Oxaloacetate → (3S)-Citryl-CoA in the cytosol. (3S)-Citryl-CoA oxaloacetate-lyase (EC 4.1.3.34), no gene assigned.
- NADPH + H+ + Acrylyl-CoA → NADP + Propionyl-CoA in the cytosol. rxn00668 (EC 1.3.1.-), no gene assigned.
Subsystem: Carbon fixation pathways in prokaryotes

- L-Alanine ⇌ D-Alanine in the cytosol. L-Alanine racemase (EC 5.1.1.1), no gene assigned.
- ATP + 2 D-Alanine → ADP + Phosphate + H+ + Ala-Ala in the cytosol. D-AlanineD-Alanine ligase (ADP-forming) (EC 6.3.2.4), no gene assigned.
Subsystem: D-Alanine metabolism

- HMG-CoA ⇌ Acetyl-CoA + Acetoacetate in the cytosol. (S)-3-Hydroxy-3-methylglutaryl-CoA acetoacetate-lyase (EC 4.1.3.4), no gene assigned.
- Succinyl-CoA + Acetoacetate ⇌ Succinate + Acetoacetyl-CoA in the cytosol. Succinyl-CoA:3-oxo-acid CoA-transferase (EC 2.8.3.5), no gene assigned.
Subsystem: Synthesis and degradation of ketone bodies

- H2O + GTP → Formate + H+ + 7,8-Dihydroneopterin 3'-triphosphate in the cytosol. GTP 7,8-8,9-dihydrolase (EC 3.5.4.16), no gene assigned.
Subsystem: superpathway of chorismate metabolism

- H2O + 3-phosphoadenylylsulfate → Phosphate + H+ + APS in the cytosol. 3'-Phospho-5'-adenylyl sulfate 3'(2')-phosphohydrolase (EC 3.1.3.7), no gene assigned.
- H2O + O2 + S → H+ + Sulfite in the cytosol. Sulfur:oxygen oxidoreductase (EC 1.13.11.18), no gene assigned.
Subsystem: Sulfur metabolism

- MTTL + O-Acetyl-L-homoserine → Acetate + L-Methionine + H+ in the cytosol. O-Acetyl-L-homoserine acetate-lyase (adding methanethiol) (EC 2.5.1.49, 4.2.99.10), no gene assigned.
Subsystem: S-methyl-5-thio-alpha-D-ribose 1-phosphate degradation II

- ATP + CoA + H+ + Propionate → PPi + AMP + Propionyl-CoA in the cytosol. Propanoate:CoA ligase (AMP-forming) (EC 6.2.1.17, 6.2.1.1), no gene assigned.
Subsystem: beta-alanine biosynthesis II

- H2O + Choline sulfate → Sulfate + H+ + Choline in the cytosol. Choline sulfate sulfohydrolase (EC 3.1.6.6), no gene assigned.
Subsystem: choline-O-sulfate degradation

- D-fructose-6-phosphate + Glyceraldehyde3-phosphate ⇌ D-Xylulose5-phosphate + D-Erythrose4-phosphate in the cytosol. D-Fructose 6-phosphate:D-glyceraldehyde-3-phosphate glycolaldehyde (EC 2.2.1.1), no gene assigned.
- Sedoheptulose 1,7-bisphosphate ⇌ Glycerone-phosphate + D-Erythrose4-phosphate in the cytosol. Sedoheptulose 1,7-bisphosphate D-glyceraldehyde-3-phosphate-lyase (EC 4.1.2.13), no gene assigned.
Subsystem: Carbon fixation in photosynthetic organisms

- H2O + 3-Fumarylpyruvate → Pyruvate + H+ + Fumarate in the cytosol. 3-Fumarylpyruvate acylhydrolase (EC 3.7.1.5), no gene assigned.
- 2,4-Dihydroxyhept-2-enedioate → Pyruvate + 4-Oxobutanoate in the cytosol. rxn01203 (EC 4.1.2.-), no gene assigned.
Subsystem: Tyrosine metabolism

- CoA + 3-Oxohexanoyl-CoA → Acetyl-CoA + Butyryl-CoA in the cytosol. Acetyl-CoA:acetyl-CoA C-acetyltransferase (EC 2.3.1.9, 2.3.1.16), no gene assigned.
Subsystem: Fatty acid elongation

- ADP + Carbamoylphosphate → ATP + H+ + Carbamate in the cytosol. ATP:carbamate phosphotransferase (EC 2.7.2.2), no gene assigned.
Subsystem: Nitrogen metabolism

- D-Arabinose5-phosphate ⇌ D-Ribulose5-phosphate in the cytosol. D-Arabinose-5-phosphate ketol-isomerase (EC 5.3.1.13), no gene assigned.
Subsystem: superpathway of (Kdo)2-lipid A biosynthesis

- UDP-galactose + Undecaprenylphosphate ⇌ UMP + alpha-D-Galactosyl-diphosphoundecaprenol in the cytosol. UDP galactose:undecaprenyl-phosphate galactose phosphotransferase (EC 2.7.8.6), no gene assigned.
Subsystem: succinoglycan biosynthesis

- D-Arabinose ⇌ D-Ribulose in the cytosol. D-Arabinose ketol-isomerase (EC 5.3.1.3), no gene assigned.
Subsystem: D-arabinose degradation II

- 4-Hydroxy-2-ketopimelate ⇌ Pyruvate + 4-Oxobutanoate in the cytosol. 4-hydroxy-2-oxo-heptandioate succinate semialdehyde-lyase (EC 4.1.2.-), no gene assigned.
Subsystem: 4-hydroxyphenylacetate degradation

- NADH + H+ + 5-Dehydrogluconate → NAD + GLCN in the cytosol. D-Gluconate:NAD+ 5-oxidoreductase (EC 1.1.1.69), no gene assigned.
- NADPH + H+ + 5-Dehydrogluconate → NADP + GLCN in the cytosol. D-Gluconate:NADP+ 5-oxidoreductase (EC 1.1.1.69), no gene assigned.
Subsystem: L-idonate degradation

- ATP + Sedoheptulose7-phosphate → ADP + Sedoheptulose 1,7-bisphosphate in the cytosol. ATP:Sedoheptulose 7-phosphate 1-phosphotransferase (EC 2.7.1.11), no gene assigned.
Subsystem: sedoheptulose bisphosphate bypass

- Pyruvate + L-Aspartate4-semialdehyde → 2 H2O + H+ + Dihydrodipicolinate in the cytosol. L-Aspartate-4-semialdehyde hydro-lyase (adding pyruvate and (EC 4.2.1.52), no gene assigned.
Subsystem: L-lysine biosynthesis I

- NADPH + H+ + l-Menthone → NADP + (+)-Neomenthol in the cytosol. (+)-neomenthol:NADP+ oxidoreductase (EC 1.1.1.208), no gene assigned.
Subsystem: Monoterpenoid biosynthesis

- H2O + (R)-Amygdalin → D-Glucose + (R)-Prunasin in the cytosol. amygdalin beta-glucosidase (EC 3.2.1.117), no gene assigned.
- H2O + (R)-Prunasin → D-Glucose + Mandelonitrile in the cytosol. (R)-Prunasin beta-D-glucohydrolase (EC 3.2.1.118), no gene assigned.
Subsystem: Cyanoamino acid metabolism

- H2O + NAD + Indoleacetaldehyde → NADH + 2 H+ + Indoleacetate in the cytosol. Indole-3-acetaldehyde:NAD+ oxidoreductase (EC 1.2.1.3), no gene assigned.
- H2O + NAD + 5-Hydroxyindoleacetaldehyde → NADH + 2 H+ + 5-Hydroxyindoleacetate in the cytosol. 5-Hydroxyindoleacetaldehyde:NAD+ oxidoreductase (EC 1.2.1.3), no gene assigned.
Subsystem: Tryptophan metabolism

- NADH + H+ + D-Lactaldehyde → NAD + (R)-1,2-Propanediol in the cytosol. (R)-Propane-1,2-diol:NAD+ oxidoreductase (EC 1.1.1.77), no gene assigned.
Subsystem: methylglyoxal degradation VI

- H2O + NAD + 4-Trimethylammoniobutanal → NADH + 2 H+ + gamma-butyrobetaine in the cytosol. 4-Trimethylammoniobutanal:NAD+ 1-oxidoreductase (EC 1.2.1.3, 1.2.1.47), no gene assigned.
- Glycine + 4-Trimethylammoniobutanal ⇌ 3-Hydroxy-N6,N6,N6-trimethyl-L-lysine in the cytosol. 5,10-Methylenetetrahydrofolate:glycine hydroxymethyltransferase (EC 2.1.2.1, 4.1.2.-), no gene assigned.
Subsystem: Lysine degradation

- O-Acetyl-L-serine + Selenide ⇌ Acetate + H+ + Selenocysteine in the cytosol. O3-Acetyl-L-serine acetate-lyase (adding hydrogen sulfide) (EC 2.5.1.47), no gene assigned.
Subsystem: superpathway of seleno-compound metabolism

- H2O + NADP + 2,4-Diaminopentanoate ⇌ NADPH + NH3 + H+ + 2-Amino-4-oxopentanoate in the cytosol. D-threo-2,4-diaminopentanoate:NADP+ oxidoreductase(phosphorylating) (EC 1.2.1.12, 1.4.1.12), no gene assigned.
Subsystem: D-Arginine and D-ornithine metabolism

- NADPH + H+ + (13E)-11alpha-Hydroxy-9,15-dioxoprost-13-enoate → NADP + Alprostadil in the cytosol. (13E)-(15S)-11alpha,15-dihydroxy-9-oxoprost-13-enoate:NADP+ (EC 1.1.1.197), no gene assigned.
Subsystem: di-homo-gamma-linolenate metabolites biosynthesis

- H2O + 3-Ketolactose → beta-D-Glucose + 3-Keto-beta-D-galactose in the cytosol. 3-Ketolactose galactohydrolase (EC 3.2.1.23), no gene assigned.
Subsystem: lactose degradation II

- H2O + beta-D-Glucosyl-2-coumarinate → D-Glucose + 2-Coumarinate in the cytosol. beta-D-Glucosyl-2-coumarinate glucohydrolase (EC 3.2.1.21), no gene assigned.
- S-Adenosyl-L-methionine + 5-Hydroxyferuloyl-CoA ⇌ S-Adenosyl-homocysteine + H+ + Sinapoyl-CoA in the cytosol. S-adenosyl-L-methionine:caffeoyl-CoA 3-O-methyltransferase (EC 2.1.1.104), no gene assigned.
Subsystem: Phenylpropanoid biosynthesis

- NAD + Phthalate-4,5-cis-dihydrodiol → NADH + H+ + 4,5-Dihydroxyphthalate in the cytosol. cis-4,5-dihydroxycyclohexa-1(6),2-diene-1,2-dicarboxylate:NAD+ (EC 1.3.1.64), no gene assigned.
Subsystem: Polycyclic aromatic hydrocarbon degradation

- H2O + 2-Hydroxy-6-oxoocta-2,4,7-trienoate → H+ + Acrylate + Oxopent-4-enoate in the cytosol. 2-Hydroxy-6-oxoocta-2,4,7-trienoate formylhydrolase (EC 3.7.1.9), no gene assigned.
Subsystem: Styrene degradation

- H2O + 2-Hydroxy-6-oxo-octa-2,4-dienoate → H+ + Propionate + Oxopent-4-enoate in the cytosol. 2-Hydroxy-6-oxo-octa-2,4-dienoate acylhydrolase (EC 3.7.1.-), no gene assigned.
Subsystem: Ethylbenzene degradation

- UDP-N-acetyl-D-mannosamine + Undecaprenyl diphospho N-acetyl-glucosamine ⇌ UDP + N-Acetyl-beta-D-mannosaminyl-1,4-N-acetyl-D- glucosaminyldiphosphoundecaprenol in the cytosol. UDP-N-acetyl-D-mannosamine:N-acetyl-beta-D- (EC 2.4.1.187), no gene assigned.
Subsystem: poly(ribitol phosphate) wall teichoic acid biosynthesis I (B. subtilis)

- NADPH + H+ + Acetoacetyl-CoA → NADP + 3-Hydroxybutanoyl-CoA in the cytosol. (S)-3-Hydroxybutanoyl-CoA:NADP+ oxidoreductase (EC 1.1.1.157), no gene assigned.
Subsystem: acetyl-CoA fermentation to butanoate II

- NADH + FMN + H+ → NAD + FMNH2 in the cytosol. FMNH2:NAD+ oxidoreductase (EC 1.5.1.29), no gene assigned.
- NADPH + FMN + H+ → NADP + FMNH2 in the cytosol. FMNH2:NADP+ oxidoreductase (EC 1.5.1.29), no gene assigned.
Subsystem: Butirosin and neomycin biosynthesis

- H2O + 2-Hydroxy-5-methyl-cis,cis-muconic semialdehyde → Formate + H+ + 2-Hydroxy-cis-hex-2,4-dienoate in the cytosol. 2-Hydroxy-5-methyl-cis,cis-muconic-semialdehyde formylhydrolase (EC 3.7.1.9), no gene assigned.
Subsystem: Xylene degradation

- ribose-5-phosphate + Aminofructose 6-phosphate → Sedoheptulose7-phosphate + Iminoerythrose 4-phosphate in the cytosol. sedoheptulose-7-phosphate:D-glyceraldehyde-3-phosphate (EC 2.2.1.1), no gene assigned.
Subsystem: Biosynthesis of ansamycins

- H+ + Pyridoxamine phosphate + dTDP 1-ester with (6R)-5,6-dihydro-4-hydroxy-6-methyl-5-oxo-2H-pyran ⇌ Pyridoxal phosphate + dTDP-3-amino-2,3,6-trideoxy-D-threo-hexopyranos-4-ulose in the cytosol. rxn04480, no gene assigned.
Subsystem: Biosynthesis of vancomycin group antibiotics

- NADP + 1,2-Dihydronaphthalene-1,2-diol → NADPH + H+ + 1,2-Naphthalenediol in the cytosol. 1,2-Dihydronaphthalene-1,2-diol dehydrogenase (EC 1.3.1.20), no gene assigned.
Subsystem: Metabolism of xenobiotics by cytochrome P450

- GDP-4-dehydro-D-rhamnose ⇌ GDP-4-keto-6-L-deoxygalactose in the cytosol. rxn04865 (EC 1.1.1.271), no gene assigned.
Subsystem: colanic acid building blocks biosynthesis

- S-Adenosyl-L-methionine + Sarcosine → S-Adenosyl-homocysteine + H+ + Dimethylglycine in the cytosol. S-adenosyl-L-methionine:sarcosine N-methyltransferase (EC 2.1.1.156, 2.1.1.157), no gene assigned.
Subsystem: glycine betaine biosynthesis IV (from glycine)

- ATP + CoA + H+ + Myristic acid → PPi + AMP + Myristoyl-CoA in the cytosol. fatty-acid--CoA ligase (tetradecanoate) (EC 6.2.1.3), no gene assigned.
Subsystem: long-chain fatty acid activation

- GDP-mannose + Dolichyl phosphate ⇌ GDP + Dolichyl phosphate D-mannose in the cytosol. GDPmannose:dolichyl-phosphate O-beta-D-mannosyltransferase (EC 2.4.1.83), no gene assigned.
Subsystem: N-Glycan biosynthesis

- S-Ribosylhomocysteine → Homocysteine + 4-5-dihydroxy-2-3-pentanedione in the cytosol. S-(5-deoxy-D-ribos-5-yl)-L-homocysteine homocysteine-lyase (EC 4.4.1.21), no gene assigned.
Subsystem: S-adenosyl-L-methionine cycle I

- Acyl-CoA + 1-Alkyl-sn-glycero-3-phosphate → CoA + 2-Acyl-1-alkyl-sn-glycero-3-phosphate in the cytosol. Acetyl-CoA:1-alkyl-sn-glycero-3-phosphate 2-O-acetyltransferase (EC 2.3.1.51), no gene assigned.
Subsystem: Ether lipid metabolism

- H2O + GM2 → N-Acetyl-D-chondrosamine + GM3 in the cytosol. N-Acetyl-D-galactosaminyl-(N-acetylneuraminyl)-D-galactosyl-D- (EC 3.2.1.52), no gene assigned.
Subsystem: Glycosphingolipid biosynthesis - ganglio series

- H2O + Penam → H+ + Penicilloic acid in the cytosol. Penicillin hydrolase (EC 3.5.2.6), no gene assigned.
Subsystem: Penicillin and cephalosporin biosynthesis

- Campesterol ⇌ Campest-4-en-3beta-ol in the cytosol. 3-oxosteroid Delta5-Delta4-isomerase (EC 5.3.3.1), no gene assigned.
- NAD + Campest-4-en-3beta-ol ⇌ NADH + H+ + Campest-4-en-3-one in the cytosol. 3beta-hydroxy-Delta5-steroid:NAD+ 3-oxidoreductase (EC 1.1.1.145), no gene assigned.
Subsystem: Brassinosteroid biosynthesis

- 2 ATP + NH3 + H2CO3 → 2 ADP + Phosphate + H+ + Carbamoylphosphate in the cytosol. rxn07456 (EC 6.3.5.5), no gene assigned.
Subsystem: UREA CYCLE

- NADPH + H+ + 3-Oxostearoyl-CoA → NADP + 3-Hydroxystearoyl-CoA in the cytosol. rxn07573 (EC 1.1.1.-), no gene assigned.
Subsystem: Biosynthesis of unsaturated fatty acids

- UDP-N-acetylglucosamine + Undecaprenylphosphate ⇌ UMP + Undecaprenyl diphospho N-acetyl-glucosamine in the cytosol. UDP-N-acetylglucosamine:undecaprenylphosphate N-acetylglucosamine -1-phosphate transferase (EC 2.7.8.33), no gene assigned.
Subsystem: enterobacterial common antigen biosynthesis

- NAD + CoA + 2-Oxoglutarate → NADH + CO2 + Succinyl-CoA in the cytosol. 2-Oxogluterate dehydrogenase (EC 1.2.4.2, 1.8.1.4, 2.3.1.61), no gene assigned.
Subsystem: superpathway of cytosolic glycolysis (plants), pyruvate dehydrogenase and TCA cycle

- NADH + H+ + (2E)-Hexadecenoyl-[acp] → NAD + Palmitoyl-ACP in the cytosol. enoyl-[acyl-carrier-protein] reductase (NADH) (n-C16:0) (EC 1.3.1.9), no gene assigned.
- H2O + Palmitoyl-ACP → H+ + Palmitate + ACP in the cytosol. fatty-acyl-ACP hydrolase (EC 3.1.2.14), no gene assigned.
Subsystem: superpathway of fatty acid biosynthesis II (plant)

- NADPH + H+ + (2E)-Hexadecenoyl-[acp] → NADP + Palmitoyl-ACP in the cytosol. enoyl-[acyl-carrier-protein] reductase (NADPH) (n-C16:0) (EC 1.3.1.10), no gene assigned.
Subsystem: palmitate biosynthesis I (animals and fungi)

- NADPH + H+ + 2-Aceto-2-hydroxybutanoate → NADP + 2,3-Dihydroxy-3-methylvalerate in the cytosol. ketol-acid reductoisomerase (2-Acetolactate) (EC 1.1.1.86), no gene assigned.
Subsystem: superpathway of branched chain amino acid biosynthesis

- Acetyl-CoA + Spermidine → CoA + H+ + N1-Acetylspermidine in the cytosol. Spermidine acetyltransferase (EC 2.3.1.57), no gene assigned.
Subsystem: spermine and spermidine degradation I

- H2O + Luteolin 7-O-[beta-D-glucuronosyl-(1->2)-beta-D-glucuronide]-4'-O-beta-D- glucuronide → Glucuronate + Luteolin 7-O-beta-D-diglucuronide in the cytosol. beta-D-glucuronoside glucuronosohydrolase (EC 3.2.1.31), no gene assigned.
Subsystem: Flavone and flavonol biosynthesis

- NADPH + H+ + 1,5-Anhydro-D-fructose → NADP + 1,5-Anhydro-D-mannitol in the cytosol. 1,5-anhydro-D-mannitol:NADP+ oxidoreductase (EC 1.1.1.292), no gene assigned.
Subsystem: 1,5-anhydrofructose degradation

- H2O + O2 + S-Sulfanylglutathione → GSH + Sulfite in the cytosol. S-sulfanylglutathione:oxygen oxidoreductase (EC 1.13.11.18), no gene assigned.
Subsystem: sulfide oxidation III (persulfide dioxygenase)

- ADP [cytosol] + Phosphate [cytosol] + 4 H+ [extracellularC] → H2O [cytosol] + ATP [cytosol] + 3 H+ [cytosol]. ATP synthase (four protons for one ATP) (periplasm) (EC 3.6.3.14, 7.1.2.2), no gene assigned.
Subsystem: ATP biosynthesis

- ADP + Phosphate + Isovaleryl-CoA → ATP + CoA + Isovaleric acid in the cytosol. 4-Methyl-2-oxopentanoate:NAD+ oxidoreductase (EC 1.2.1.25), no gene assigned.
Subsystem: L-leucine degradation I